Glutathione metabolism in Yarrowia lipolytica CLIB122
Subsystem of blankName (bioengtaltech/eciYali5-GEM), a genome-scale metabolic model of Yarrowia lipolytica CLIB122. It holds 9 reactions and 10 genes.

- ATP + 5-oxoproline + 2 H2O => ADP + phosphate + L-glutamate in the cytoplasm. 5-oxo-L-proline amidohydrolase (ATP-hydrolysing), encoded by YALI0E02398g.
- ATP + L-cysteine + L-glutamate => H+_p+1 + ADP + phosphate + L-gamma-glutamyl-L-cysteine in the cytoplasm. gamma-glutamylcysteine synthetase, encoded by YALI0E30129g.
- H+_p+1 + NADPH + glutathione disulfide => NADP(+) + 2 glutathione in the cytoplasm. glutathione oxidoreductase, encoded by YALI0B13398g or (YALI0C05467g and YALI0E18029g).
- L-alanine + glutathione => L-cysteinylglycine + L-gamma-glutamyl-L-alanine in the cytoplasm. g-glutamyltransferase, encoded by YALI0C11363g.
- H2O + glutathione <=> L-glutamate + L-cysteinylglycine in the cytoplasm. glutathione gamma-glutamylaminopeptidase, encoded by YALI0C11363g or YALI0C20669g.
- hydrogen peroxide + 2 glutathione <=> 2 H2O + glutathione disulfide in the cytoplasm. glutathione peridoxase, encoded by YALI0C05467g or YALI0E02310g.
- ATP + L-glycine + L-gamma-glutamyl-L-cysteine => H+_p+1 + ADP + phosphate + glutathione in the cytoplasm. glutathione synthetase, encoded by YALI0C17831g.
- NADPH + H+_p+1 + glutathione disulfide => NADP(+) + 2 glutathione in the mitochondrion. glutathione oxidoreductase, encoded by YALI0E18029g and YALI0F21219g.
- hydrogen peroxide + 2 glutathione <=> 2 H2O + glutathione disulfide in the mitochondrion. glutathione peroxidase, mitochondria, encoded by YALI0F21219g.

Genes: YALI0C11363g, YALI0E30129g, YALI0B13398g, YALI0C05467g, YALI0E18029g, YALI0F21219g, YALI0E02310g, YALI0C17831g, YALI0E02398g, YALI0C20669g